One subsystem of Mergem of Model Exported from COBRA Toolbox translated to bigg (mergem v1.1.0) (felipeg210303/GEMcompare), a genome-scale metabolic model of an organism or community that the file does not name: 5 reactions and 7 genes.
The model file names no subsystems; reactions are grouped by the subsystem or pathway that their identifiers have in BiGG, VMH, KEGG or MetaCyc, so a group may be only a fragment of its pathway.

- Acetate + ATP <=> Acetyl_phosphate + ADP in the cytoplasm. acetate kinase (EC 2.7.2.1, 2.7.2.15), encoded by BG10813.
- Acetyl_CoA [cytoplasm] + Phosphate [cytoplasm] + 4.26301e-07 PM_PTAr [compartment f] <=> Acetyl_phosphate [cytoplasm] + Coenzyme_A [cytoplasm]. phosphotransacetylase (EC 2.3.1.8), encoded by BG10634.
- Acetate + ATP + Coenzyme_A => Acetyl_CoA + AMP + Diphosphate in the cytoplasm. acetyl CoA synthetase (EC 6.2.1.1), encoded by BG10370.
- H2O + L_Lactaldehyde + NAD+ => 2 H + L_Lactate + Nicotinamide adenine dinucleotide reduced in the cytoplasm. lactaldehyde dehydrogenase (EC 1.2.1.22), encoded by BG11355 or BG11903 or BG12582.
- L_Lactate [cytoplasm] + NAD+ [cytoplasm] + 4.32901e-08 PM_LDH_L [compartment f] <=> H [cytoplasm] + Nicotinamide adenine dinucleotide reduced [cytoplasm] + Pyruvate [cytoplasm]. L lactate dehydrogenase (EC 1.1.1.27), encoded by BG19003.

Genes: BG10813, BG10370, BG11355, BG11903, BG12582, BG19003, BG10634

Subsystem: Pyruvate metabolism